A KEGG organism pathway
Organism: Sphingomonas sp. R1 (Prokaryotes > Bacteria > Alphaproteobacteria > Sphingomonas)
The steps and any description are KEGG's general ones. This genome's genes are matched to them by orthology.
Only part of this genome's gene assignments is listed here.

Reaction sequence 1 (genes listed for only part of it)
1. L-Methionine => S-Adenosyl-L-methionine. Orthophosphate + Diphosphate + S-Adenosyl-L-methionine <=> ATP + L-Methionine + H2O (R00177, EC 2.5.1.6). Catalysed by S-adenosylmethionine synthetase: metK (OIM94_14425).
2. S-Adenosyl-L-methionine => S-Adenosyl-L-homocysteine. Reaction R04858.
3. S-Adenosyl-L-homocysteine => L-Homocysteine. S-Adenosyl-L-homocysteine + H2O <=> Adenosine + L-Homocysteine (R00192, EC 3.13.2.1). Catalysed by adenosylhomocysteinase: ahcY (OIM94_04905).
4. L-Serine + L-Homocysteine => L-Cystathionine. Reaction R01290.

Further reactions
  5,10-Methylenetetrahydrofolate <=> 5,10-Methenyltetrahydrofolate. 5,10-Methylenetetrahydrofolate + NADP+ <=> 5,10-Methenyltetrahydrofolate + NADPH (R01220, EC 1.5.1.5). Catalysed by methylenetetrahydrofolate dehydrogenase (NADP+) / methenyltetrahydrofolate cyclohydrolase: folD (OIM94_09975).
  5,10-Methenyltetrahydrofolate <=> 10-Formyltetrahydrofolate. 5,10-Methenyltetrahydrofolate + H2O <=> 10-Formyltetrahydrofolate + H+ (R01655, EC 3.5.4.9). Catalysed by methylenetetrahydrofolate dehydrogenase (NADP+) / methenyltetrahydrofolate cyclohydrolase: folD.
  Tetrahydrofolate <=> 5,10-Methylenetetrahydrofolate. [Protein]-S8-aminomethyldihydrolipoyllysine + Tetrahydrofolate <=> Dihydrolipoylprotein + 5,10-Methylenetetrahydrofolate + Ammonia (R04125, EC 2.1.2.10). Catalysed by glycine cleavage system T protein (aminomethyltransferase): gcvT (OIM94_08735).
  5,10-Methylenetetrahydrofolate => 5-Methyltetrahydrofolate. 5-Methyltetrahydrofolate + NAD+ <=> 5,10-Methylenetetrahydrofolate + NADH + H+ (R07168, EC 1.5.1.54). Catalysed by methylenetetrahydrofolate reductase (NADH): metF (OIM94_10665).
  5,10-Methenyltetrahydrofolate => Folinic acid. Folinic acid <=> 5,10-Methenyltetrahydrofolate + H2O (R02300, EC 2.1.2.10). Catalysed by glycine cleavage system T protein (aminomethyltransferase): gcvT.
  5,10-Methenyltetrahydrofolate => Tetrahydrofolate. 5'-Phosphoribosylglycinamide + 5,10-Methenyltetrahydrofolate + H2O <=> 5'-Phosphoribosyl-N-formylglycinamide + Tetrahydrofolate (R04326, EC 2.1.2.2). Catalysed by phosphoribosylglycinamide formyltransferase 1: purN (OIM94_03860).
  10-Formyltetrahydrofolate => Tetrahydrofolate. 10-Formyltetrahydrofolate + H2O <=> Formate + Tetrahydrofolate (R00944, EC 3.5.1.10). Catalysed by formyltetrahydrofolate deformylase: purU (OIM94_15590).
  10-Formyltetrahydrofolate <=> Tetrahydrofolate. 10-Formyltetrahydrofolate + 5'-Phosphoribosylglycinamide <=> Tetrahydrofolate + 5'-Phosphoribosyl-N-formylglycinamide (R04325, EC 2.1.2.2). Catalysed by phosphoribosylglycinamide formyltransferase 1: purN.
  10-Formyltetrahydrofolate <=> Tetrahydrofolate. 10-Formyltetrahydrofolate + 1-(5'-Phosphoribosyl)-5-amino-4-imidazolecarboxamide <=> Tetrahydrofolate + 1-(5'-Phosphoribosyl)-5-formamido-4-imidazolecarboxamide (R04560, EC 2.1.2.3). Catalysed by phosphoribosylaminoimidazolecarboxamide formyltransferase / IMP cyclohydrolase: purH (OIM94_12490).

Other genes on the map
  gcvPA (OIM94_08725): glycine cleavage system P protein (glycine dehydrogenase) subunit 1 [K00282; EC 1.4.4.2]
  lpdA (OIM94_10640): dihydrolipoyl dehydrogenase [K00382; EC 1.8.1.4]
  lpdA (OIM94_15990): dihydrolipoyl dehydrogenase [K00382; EC 1.8.1.4]
  gcvH (OIM94_08730): glycine cleavage system H protein [K02437]

This pathway is One carbon pool by folate - Sphingomonas sp. R1.
KEGG pathway sprr00670
Class: Metabolism > Metabolism of cofactors and vitamins
